One subsystem of model_modified (SysBioChalmers/EnzymeConstrained_humanModels), a genome-scale metabolic model of Homo sapiens: 37 reactions and 31 genes.

reaction | equation | compartment | EC | gene rule | PMID
HMR_0457 | ATP + glycerate => 3-phospho-D-glycerate + ADP + H+ | cytosol | 2.7.1.31 | GLYCTK | 16753811, 216417, 2537226, 6252205
HMR_3839 | 3-phospho-D-glycerate + NAD+ <=> 3-phosphonooxypyruvate + H+ + NADH | cytosol | 1.1.1.95 | PHGDH or UBAC2 | 14645240
HMR_3841 | 3-phosphonooxypyruvate + glutamate <=> 3-phosphoserine + AKG | cytosol | 2.6.1.52 | PSAT1 | 12633500, 6089514
HMR_3843 | 3-phosphoserine + H2O => Pi + serine | cytosol | 3.1.3.3 | VPS29 or PSPH | 4307821
HMR_3845 | serine + THF <=> 5,10-methylene-THF + glycine + H2O | cytosol | 2.1.2.1 | SHMT1 | 10762066, 6821365, 8505317
HMR_3901 | glycine + SAM => H+ + SAH + sarcosine | cytosol | 2.1.1.20 | GNMT | 9597750
N, N-Dimethylglycine:Electron-Transfer Flavoprotein Oxidoreductase (Demethylating) | formaldehyde + H+ + NADPH + sarcosine <=> dimethylglycine + H2O + NADP+ | cytosol | 1.5.8.4 | PDPR | -
HMR_3883 | serine => H+ + NH3 + pyruvate | cytosol | 4.3.1.17, 4.3.1.19 | SDSL or SRR | 4433562
HMR_4198 | pyruvate + serine => alanine + hydroxypyruvate | cytosol | 2.6.1.51 | AGXT | 10347152, 6469715
HMR_4199 | H2O + N-acetyl-L-alanine <=> acetate + alanine | cytosol | 3.5.1.14 | ACY1 | 9518469
HMR_4200 | serine => dehydroalanine + H2O | cytosol | 4.3.1.17, 4.3.1.19 | SDSL or SRR | 4433562
HMR_3974 | dehydroalanine + H2O => H+ + NH3 + pyruvate | cytosol | 4.3.1.17, 4.3.1.19 | SDSL or SRR | 15618015, 4156834
HMR_0460 | ATP + glycerate => 3-phospho-D-glycerate + ADP + H+ | mitochondria | 2.7.1.31 | GLYCTK | 16753811, 216417, 2537226, 6252205
HMR_3752 | FADH2 + methacrylyl-CoA <=> FAD + isobutyryl-CoA | mitochondria | 1.3.8.5 | ACADSB | -
HMR_3770 | 3-methylcrotonyl-CoA + FADH2 <=> FAD + isovaleryl-CoA | mitochondria | 1.3.8.5 | ACADSB | -
HMR_3784 | 2-methylbutyryl-CoA + FAD <=> FADH2 + tiglyl-CoA | mitochondria | 1.3.8.5 | ACADSB | -
HMR_3847 | CoA + L-2-amino-3-oxobutanoic acid <=> acetyl-CoA + glycine | mitochondria | 2.3.1.29 | GCAT | -
HMR_3939 | 2-amino-3-oxoadipate + CoA <=> glycine + succinyl-CoA | mitochondria | 2.3.1.37 | ALAS1 or CPNE7 | 7592562
HMR_4742 | glycine + H+ + succinyl-CoA => 5-aminolevulinate + CO2 + CoA | mitochondria | 2.3.1.37 | ALAS1 or CPNE7 | 7592562
HMR_4792 | 5,10-methylene-THF + glycine + H2O <=> serine + THF | mitochondria | 2.1.2.1 | SHMT2 | 10762066, 6821365, 8505317
HMR_3849 | H2O + O2 + sarcosine => formaldehyde + glycine + H2O2 | peroxisome | 1.5.3.1, 1.5.99.1 | SARDH | -
HMR_4584 | ATP + creatine <=> ADP + creatine-phosphate + H+ | cytosol | 2.7.3.2 | CKB | -
HMR_4696 | choline + NAD+ => betaine_aldehyde + H+ + NADH | cytosol | 1.1.99.1 | CHDH | -
HMR_4697 | betaine_aldehyde + H2O + NAD+ => betaine + 2 H+ + NADH | cytosol | 1.2.1.8 | ALDH7A1 | 10505788, 7646513
HMR_4698 | betaine_aldehyde + H2O + NADP+ => betaine + 2 H+ + NADPH | cytosol | 1.2.1.8 | ALDH7A1 | 10505788, 7646513
HMR_6409 | H+ + lipoamide + NADH <=> dihydrolipoamide + NAD+ | mitochondria | 1.8.1.4, 2.1.2.10 | DLD and GCSH and AMT and GLDC | 2643922
HMR_7702 | glyoxalate + H+ + NADPH <=> glycolate + NADP+ | cytosol | 1.1.1.79, 1.1.1.81 | GRHPR | -
HMR_8441 | choline + FAD => betaine_aldehyde + FADH2 | mitochondria | 1.1.99.1 | CHDH | -
HMR_8440 | betaine_aldehyde + H2O + NAD+ => betaine + 2 H+ + NADH | mitochondria | 1.2.1.8 | ALDH7A1 | -
HMR_9718 | ATP + homoserine => ADP + H+ + O-phospho-L-homoserine | cytosol | 2.7.1.39 | - | -
HMR_9486 | H2O + O-phospho-L-homoserine => Pi + threonine | cytosol | 4.2.3.1 | THNSL1 | -
HMR_4348 | threonine => 2-oxobutyrate + H+ + NH3 | cytosol | 4.3.1.19 | SDSL | -
HMR_3852 | H2O + O2 + aminoacetone => H+ + H2O2 + methylglyoxal + NH3 | cytosol | 1.4.3.21 | AOC3 | -
HMR_3856 | H+ + methylglyoxal + NADH => D-lactaldehyde + NAD+ | cytosol | 1.1.1.79, 1.1.1.81 | GRHPR | -
HMR_3860 | H+ + L-2-amino-3-oxobutanoic acid => CO2 + aminoacetone | mitochondria | - | - | -
HMR_5392 | 5 ATP + 5 glutamate + THF => 5 ADP + 5 Pi + THF-hexaglutamate | cytosol | 6.3.2.17 | FPGS | 16859665, 2645826, 2695555, 7027025, 7142207
HMR_5393 | 5 H2O + THF-hexaglutamate => 5 glutamate + THF | cytosol | 3.4.19.9 | GGH | 12909365, 16859665

Genes: GLYCTK, ACADSB, PHGDH, UBAC2, PSAT1, VPS29, PSPH, SHMT1, GCAT, SARDH, GRHPR, SDSL, SRR, GNMT, ALAS1, CPNE7, AGXT, ACY1, CKB, CHDH, ALDH7A1, PDPR, SHMT2, FPGS, GGH, DLD, GCSH, AMT, GLDC, THNSL1, AOC3

Subsystem: Glycine, serine and threonine metabolism